C_acetobutylicum (DriesClose/Validation-PaRMMoSaHN): L-threonine degradation V
Organism: an organism or community that the file does not name
4 reactions and 2 genes.

reaction | equation | compartment | EC | gene rule | PMID
L-serine ammonia-lyase | L-Serine → Pyruvate + NH3 | cytosol | 4.3.1.17, 4.2.1.13 | BCPNCO_03605 and BCPNCO_03610 | -
3-methyl-2-oxobutanoate:NAD+ oxidoreductase (CoA-mehtylpropanoylating) | NAD + CoA + 3-Methyl-2-oxobutanoate → CO2 + NADH + Isobutyryl-CoA | cytosol | 1.2.1.25 | - | -
4-methyl-2-oxopentanoate:NAD+ oxidoreductase (CoA-mehtylpropanoylating) | NAD + CoA + 4MOP → CO2 + NADH + Isovaleryl-CoA | cytosol | 1.2.1.25 | - | -
(S)-3-methyl-2-oxopentanoate:NAD+ 2-oxidoreductase (CoA-methylbutanoylating) | NAD + CoA + 3MOP → CO2 + NADH + 2-Methylbutyryl-CoA | cytosol | 1.2.1.25 | - | -